Pantothenate and CoA biosynthesis in Synechocystis sp. PCC 6803
Subsystem of Path2Models BMID000000142694, a genome-scale metabolic model of Synechocystis sp. PCC 6803. It holds 19 reactions and 28 genes.
The model assigns no subsystems; reactions are grouped by the KEGG pathway of their KEGG reaction, so a group may be only a fragment of its pathway. Arrows are two-way because the pipeline did not curate directions.

- H(+) + 2 pyruvate <=> CO(2) + 2-acetyllactate in the intracellular. pyruvate:pyruvate acetaldehydetransferase (decarboxylating) (EC 2.2.1.6, 4.1.3.18), encoded by MYO_114130 or MYO_114210 or MYO_123360 or MetaCyc_GJOT_1425_MONOMER or MetaCyc_GJOT_1417_MONOMER or MetaCyc_GJOT_2352_MONOMER.
- H(+) + 2-acetyllactate + NADPH <=> NADP(+) + 2,3-dihydroxy-3-methylbutanoate in the intracellular. 2,3-Dihydroxy-3-methylbutanoate:NADP+ oxidoreductase (isomerizing) (EC 1.1.1.86), encoded by MYO_129910 or MetaCyc_GJOT_3011_MONOMER.
- 2,3-dihydroxy-3-methylbutanoate <=> H2O + 3-methyl-2-oxobutanoate in the intracellular. 2,3-Dihydroxy-3-methylbutanoate hydro-lyase (EC 4.2.1.9), encoded by MYO_131370 or MetaCyc_GJOT_3158_MONOMER.
- 3-methyl-2-oxobutanoate + L-glutamate <=> L-valine zwitterion + 2-oxoglutarate in the intracellular. L-Valine:2-oxoglutarate aminotransferase (EC 2.6.1.42, 2.6.1.6), encoded by MYO_128550 or MetaCyc_GJOT_2875_MONOMER.
- (6R)-5,10-methylenetetrahydrofolate + H2O + 3-methyl-2-oxobutanoate <=> (6S)-5,6,7,8-tetrahydrofolate + 2-dehydropantoate in the intracellular. 5,10-Methylenetetrahydrofolate:3-methyl-2-oxobutanoate hydroxymethyltransferase (EC 2.1.2.11), encoded by MYO_128760 or MetaCyc_GJOT_2896_MONOMER.
- H(+) + NADPH + 2-dehydropantoate <=> NADP(+) + (R)-pantoate in the intracellular. (R)-Pantoate:NADP+ 2-oxidoreductase (EC 1.1.1.169), no gene assigned.
- H(+) + diphosphate(3-) + AMP + (R)-pantothenate <=> beta-alanine zwitterion + ATP + (R)-pantoate in the intracellular. (R)-Pantoate:beta-alanine ligase (AMP-forming) (EC 6.3.2.1), encoded by MYO_116050 or MetaCyc_GJOT_1610_MONOMER.
- H(+) + L-aspartate(1-) <=> CO(2) + beta-alanine zwitterion in the intracellular. L-aspartate 1-carboxy-lyase (beta-alanine-forming) (EC 4.1.1.11, 4.1.1.15), encoded by MYO_14940 or MYO_125310 or MetaCyc_GJOT_2550_MONOMER.
- H2O + (R)-pantothenate <=> beta-alanine zwitterion + (R)-pantoate in the intracellular. Pantothenate amidohydrolase (EC 3.5.1.22), encoded by MYO_116050.
- H(+) + N-[(R)-4-phosphonatopantothenoyl]-L-cysteinate <=> CO(2) + D-pantetheine 4'-phosphate in the intracellular. N-[(R)-4'-Phosphopantothenoyl]-L-cysteine carboxy-lyase (EC 4.1.1.36), encoded by MYO_113800 or MetaCyc_GJOT_1384_MONOMER.
- H(+) + D-pantetheine 4'-phosphate + ADP <=> pantetheine + ATP in the intracellular. ATP:pantothenate 4'-phosphotransferase (EC 2.7.1.33, 2.7.1.34), encoded by MYO_115580.
- H(+) + ATP + D-pantetheine 4'-phosphate <=> diphosphate(3-) + 3'-dephospho-CoA(2-) in the intracellular. ATP:pantetheine-4'-phosphate adenylyltransferase (EC 2.7.7.3), encoded by MYO_126000 or MetaCyc_GJOT_2620_MONOMER.
- H(+) + CoA + ADP <=> ATP + 3'-dephospho-CoA(2-) in the intracellular. ATP:dephospho-CoA 3'-phosphotransferase (EC 2.7.1.24), encoded by MYO_129380 or MetaCyc_GJOT_2958_MONOMER.
- H2O + 3'-dephospho-CoA(2-) <=> 2 H(+) + AMP + D-pantetheine 4'-phosphate in the intracellular. Dephospho-CoA nucleotidohydrolase (EC 3.6.1.9), encoded by MYO_126000.
- H(+) + diphosphate(3-) + AMP + N-[(R)-4-phosphonatopantothenoyl]-L-cysteinate <=> ATP + (R)-4'-phosphopantothenate + L-cysteine zwitterion in the intracellular. (R)-4'-Phosphopantothenate:L-cysteine ligase (EC 6.3.2.5), encoded by MYO_113800.
- (R)-4'-phosphopantothenate + L-cysteine zwitterion + CTP(3-) <=> H(+) + diphosphate(3-) + CMP + N-[(R)-4-phosphonatopantothenoyl]-L-cysteinate in the intracellular. (R)-4'-Phosphopantothenate:L-cysteine ligase (EC 6.3.2.5), encoded by MYO_113800 or MetaCyc_GJOT_1384_MONOMER.
- H(+) + N-[(R)-4-phosphonatopantothenoyl]-L-cysteinate + ADP <=> ATP + N-[(R)-pantothenoyl]-L-cysteinate in the intracellular. ATP:pantothenate 4'-phosphotransferase (EC 2.7.1.33), encoded by MYO_115580.
- H(+) + (R)-4'-phosphopantothenate + ADP <=> ATP + (R)-pantothenate in the intracellular. ATP:pantothenate 4'-phosphotransferase (EC 2.7.1.33), encoded by MYO_115580 or MetaCyc_GJOT_1563_MONOMER.
- CoA + apo-[acyl-carrier protein] <=> adenosine 3',5'-bisphosphate + holo-[acyl-carrier protein] in the intracellular. CoA:apo-[acyl-carrier-protein] pantetheinephosphotransferase (EC 2.7.8.-, 2.7.8.7), encoded by MYO_123870.